Cardiolipin Biosynthesis CL(i-14:0/15:0/16:0/25:0) (PW317775)

Organism: Mus musculus
Category: Metabolic
Propagated by homology from PW234725

Summary:
Cardiolipin (CL) is an important component of the inner mitochondrial membrane where it constitutes about 20% of the total lipid composition. It is essential for the optimal function of numerous enzymes that are involved in mitochondrial energy metabolism (Wikipedia). Cardiolipin biosynthesis occurs mainly in the mitochondria, but there also exists an alternative synthesis route for CDP-diacylglycerol that takes place in the endoplasmic reticulum. This second route may supplement this pathway. All membrane-localized enzymes are coloured dark green in the image. First, dihydroxyacetone phosphate (or glycerone phosphate) from glycolysis is used by the cytosolic enzyme glycerol-3-phosphate dehydrogenase [NAD(+)] to synthesize sn-glycerol 3-phosphate. Second, the mitochondrial outer membrane enzyme glycerol-3-phosphate acyltransferase esterifies an acyl-group to the sn-1 position of sn-glycerol 3-phosphate to form 1-acyl-sn-glycerol 3-phosphate (lysophosphatidic acid or LPA). Third, the enzyme 1-acyl-sn-glycerol-3-phosphate acyltransferase converts LPA into phosphatidic acid (PA or 1,2-diacyl-sn-glycerol 3-phosphate) by esterifying an acyl-group to the sn-2 position of the glycerol backbone. PA is then transferred to the inner mitochondrial membrane to continue cardiolipin synthesis. Fourth, magnesium-dependent phosphatidate cytidylyltransferase catalyzes the conversion of PA into CDP-diacylglycerol. Fifth, CDP-diacylglycerol--glycerol-3-phosphate 3-phosphatidyltransferase synthesizes phosphatidylglycerophosphate (PGP). Sixth, phosphatidylglycerophosphatase and protein-tyrosine phosphatase dephosphorylates PGP to form phosphatidylglycerol (PG). Last, cardiolipin synthase catalyzes the synthesis of cardiolipin by transferring a phosphatidyl group from a second CDP-diacylglycerol to PG. It requires a divalent metal cation cofactor.

Proteins:
Glycerol-3-phosphate dehydrogenase [NAD(+)], cytoplasmic (Gpd1, P13707); Glycerol-3-phosphate dehydrogenase [NAD(+)], cytoplasmic (Gpd1, Q5DTS5); 1-Acyl-sn-glycerol-3-phosphate acyltransferase epsilon (Agpat5, Q9D1E8); 1-acyl-sn-glycerol-3-phosphate acyltransferase epsilon (Agpat5, Q8CGN6); Phosphatidate cytidylyltransferase 2 (Cds2, Q99L43); Phosphatidate cytidylyltransferase 2 (Cds2, Q6NSU1); CDP-diacylglycerol--glycerol-3-phosphate 3-phosphatidyltransferase, mitochondrial (Pgs1, Q8BHF7); CDP-diacylglycerol--glycerol-3-phosphate 3-phosphatidyltransferase, mitochondrial (Pgs1, Q8R4R7); Phosphatidylglycerophosphatase and protein-tyrosine phosphatase 1 (Ptpmt1, Q66GT5); Phosphatidylglycerophosphatase and protein-tyrosine phosphatase 1 (Ptpmt1, Q9D622); Glycerol-3-phosphate acyltransferase; Cardiolipin synthase

Genes in the diagram:
Gpam, Crls1

Metabolites:
CDP-DG(16:0/25:0); Coenzyme A; Cytidine monophosphate; Cytidine triphosphate; Dihydroxyacetone phosphate; Glycerol 3-phosphate; Hydrogen Ion; Isotetradecanoyl-CoA; LysoPA(i-14:0/0:0); NAD; NADH; Pentadecanoyl-CoA; PG(16:0/16:0); Phosphate; Pyrophosphate; Water

Reactions among these elements:
1. Dihydroxyacetone phosphate + NADH => Glycerol 3-phosphate + NAD; enzyme: Glycerol-3-phosphate dehydrogenase [NAD(+)], cytoplasmic (Gpd1)
2. Isotetradecanoyl-CoA + Glycerol 3-phosphate => Coenzyme A + LysoPA(i-14:0/0:0); enzyme: Glycerol-3-phosphate acyltransferase